Pathway: Nucleotide excision repair - Aeromonas hydrophila subsp. hydrophila AL09-71
KEGG pathway ahr03420
Organism: Aeromonas hydrophila subsp. hydrophila AL09-71 (Prokaryotes > Bacteria > other Gammaproteobacteria > Aeromonas)
The steps and any description are KEGG's general ones. This genome's genes are matched to them by orthology.
Class: Genetic Information Processing > Replication and repair

Genes
* V428_13320: transcription-repair coupling factor [K03723; EC 5.6.2.4]
* V428_21815: excinuclease ABC subunit
* V428_11020: excinuclease ABC subunit
* uvrC (V428_15355): excinuclease ABC subunit [K03703]
